Cardiolipin synthase (gene CRLS1, UniProt Q9UJA2, HMDBP03379, locus 20p13-p12.3); also called CLS, Protein GCD10 homolog (part 2 of 79)

Organism: Homo sapiens

Pathways:
Cardiolipin Biosynthesis CL(16:0/18:1(11Z)/16:0/22:5(7Z,10Z,13Z,16Z,19Z)) (SMP27153); Cardiolipin Biosynthesis CL(16:0/18:1(11Z)/16:0/22:6(4Z,7Z,10Z,13Z,16Z,19Z)) (SMP27154); Cardiolipin Biosynthesis CL(16:0/18:1(11Z)/16:1(9Z)/16:0) (SMP27155); Cardiolipin Biosynthesis CL(16:0/18:1(11Z)/16:1(9Z)/16:1(9Z)) (SMP27156); Cardiolipin Biosynthesis CL(16:0/18:1(11Z)/16:1(9Z)/18:1(11Z)) (SMP27157); Cardiolipin Biosynthesis CL(16:0/18:1(11Z)/16:1(9Z)/18:1(9Z)) (SMP27158); Cardiolipin Biosynthesis CL(16:0/18:1(11Z)/18:0/16:0) (SMP27159); Cardiolipin Biosynthesis CL(16:0/18:1(11Z)/18:0/18:0) (SMP27160); Cardiolipin Biosynthesis CL(16:0/18:1(11Z)/18:0/18:1(11Z)) (SMP27161); Cardiolipin Biosynthesis CL(16:0/18:1(11Z)/18:0/18:1(9Z)) (SMP27162); Cardiolipin Biosynthesis CL(16:0/18:1(11Z)/18:1(11Z)/16:0) (SMP27163); Cardiolipin Biosynthesis CL(16:0/18:1(11Z)/18:1(11Z)/16:1(9Z)) (SMP27164); Cardiolipin Biosynthesis CL(16:0/18:1(11Z)/18:1(11Z)/18:0) (SMP27165); Cardiolipin Biosynthesis CL(16:0/18:1(11Z)/18:1(11Z)/18:1(11Z)) (SMP27166); Cardiolipin Biosynthesis CL(16:0/18:1(11Z)/18:1(11Z)/18:1(9Z)) (SMP27167); Cardiolipin Biosynthesis CL(16:0/18:1(11Z)/18:1(11Z)/18:2(9Z,12Z)) (SMP27168); Cardiolipin Biosynthesis CL(16:0/18:1(11Z)/18:1(11Z)/20:4(5Z,8Z,11Z,14Z)) (SMP27169); Cardiolipin Biosynthesis CL(16:0/18:1(11Z)/18:1(11Z)/22:5(4Z,7Z,10Z,13Z,16Z)) (SMP27170); Cardiolipin Biosynthesis CL(16:0/18:1(11Z)/18:1(11Z)/22:5(7Z,10Z,13Z,16Z,19Z)) (SMP27171); Cardiolipin Biosynthesis CL(16:0/18:1(11Z)/18:1(11Z)/22:6(4Z,7Z,10Z,13Z,16Z,19Z)) (SMP27172); Cardiolipin Biosynthesis CL(16:0/18:1(11Z)/18:1(9Z)/16:0) (SMP27173); Cardiolipin Biosynthesis CL(16:0/18:1(11Z)/18:1(9Z)/16:1(9Z)) (SMP27174); Cardiolipin Biosynthesis CL(16:0/18:1(11Z)/18:1(9Z)/18:0) (SMP27175); Cardiolipin Biosynthesis CL(16:0/18:1(11Z)/18:1(9Z)/18:1(11Z)) (SMP27176); Cardiolipin Biosynthesis CL(16:0/18:1(11Z)/18:1(9Z)/18:1(9Z)) (SMP27177); Cardiolipin Biosynthesis CL(16:0/18:1(11Z)/18:1(9Z)/18:2(9Z,12Z)) (SMP27178); Cardiolipin Biosynthesis CL(16:0/18:1(11Z)/18:1(9Z)/20:4(5Z,8Z,11Z,14Z)) (SMP27179); Cardiolipin Biosynthesis CL(16:0/18:1(11Z)/18:1(9Z)/22:5(4Z,7Z,10Z,13Z,16Z)) (SMP27180); Cardiolipin Biosynthesis CL(16:0/18:1(11Z)/18:1(9Z)/22:5(7Z,10Z,13Z,16Z,19Z)) (SMP27181); Cardiolipin Biosynthesis CL(16:0/18:1(11Z)/18:1(9Z)/22:6(4Z,7Z,10Z,13Z,16Z,19Z)) (SMP27182); Cardiolipin Biosynthesis CL(16:0/18:1(11Z)/18:2(9Z,12Z)/16:0) (SMP27183); Cardiolipin Biosynthesis CL(16:0/18:1(11Z)/18:2(9Z,12Z)/18:1(11Z)) (SMP27184); Cardiolipin Biosynthesis CL(16:0/18:1(11Z)/18:2(9Z,12Z)/18:1(9Z)) (SMP27185); Cardiolipin Biosynthesis CL(16:0/18:1(11Z)/18:2(9Z,12Z)/18:2(9Z,12Z)) (SMP27186); Cardiolipin Biosynthesis CL(16:0/18:1(11Z)/20:4(5Z,8Z,11Z,14Z)/16:0) (SMP27187); Cardiolipin Biosynthesis CL(16:0/18:1(11Z)/20:4(5Z,8Z,11Z,14Z)/18:1(11Z)) (SMP27188); Cardiolipin Biosynthesis CL(16:0/18:1(11Z)/20:4(5Z,8Z,11Z,14Z)/18:1(9Z)) (SMP27189); Cardiolipin Biosynthesis CL(16:0/18:1(11Z)/20:4(5Z,8Z,11Z,14Z)/20:4(5Z,8Z,11Z,14Z)) (SMP27190); Cardiolipin Biosynthesis CL(16:0/18:1(11Z)/22:5(4Z,7Z,10Z,13Z,16Z)/16:0) (SMP27191); Cardiolipin Biosynthesis CL(16:0/18:1(11Z)/22:5(4Z,7Z,10Z,13Z,16Z)/18:1(11Z)) (SMP27192); Cardiolipin Biosynthesis CL(16:0/18:1(11Z)/22:5(4Z,7Z,10Z,13Z,16Z)/18:1(9Z)) (SMP27193); Cardiolipin Biosynthesis CL(16:0/18:1(11Z)/22:5(4Z,7Z,10Z,13Z,16Z)/22:5(4Z,7Z,10Z,13Z,16Z)) (SMP27194); Cardiolipin Biosynthesis CL(16:0/18:1(11Z)/22:5(4Z,7Z,10Z,13Z,16Z)/22:5(7Z,10Z,13Z,16Z,19Z)) (SMP27195); Cardiolipin Biosynthesis CL(16:0/18:1(11Z)/22:5(7Z,10Z,13Z,16Z,19Z)/16:0) (SMP27196); Cardiolipin Biosynthesis CL(16:0/18:1(11Z)/22:5(7Z,10Z,13Z,16Z,19Z)/18:1(11Z)) (SMP27197); Cardiolipin Biosynthesis CL(16:0/18:1(11Z)/22:5(7Z,10Z,13Z,16Z,19Z)/18:1(9Z)) (SMP27198); Cardiolipin Biosynthesis CL(16:0/18:1(11Z)/22:5(7Z,10Z,13Z,16Z,19Z)/22:5(4Z,7Z,10Z,13Z,16Z)) (SMP27199); Cardiolipin Biosynthesis CL(16:0/18:1(11Z)/22:5(7Z,10Z,13Z,16Z,19Z)/22:5(7Z,10Z,13Z,16Z,19Z)) (SMP27200); Cardiolipin Biosynthesis CL(16:0/18:1(11Z)/22:6(4Z,7Z,10Z,13Z,16Z,19Z)/16:0) (SMP27201); Cardiolipin Biosynthesis CL(16:0/18:1(11Z)/22:6(4Z,7Z,10Z,13Z,16Z,19Z)/18:1(11Z)) (SMP27202); Cardiolipin Biosynthesis CL(16:0/18:1(11Z)/22:6(4Z,7Z,10Z,13Z,16Z,19Z)/18:1(9Z)) (SMP27203); Cardiolipin Biosynthesis CL(16:0/18:1(11Z)/22:6(4Z,7Z,10Z,13Z,16Z,19Z)/22:6(4Z,7Z,10Z,13Z,16Z,19Z)) (SMP27204); Cardiolipin Biosynthesis CL(16:0/18:1(9Z)/16:0/18:1(9Z)) (SMP27205); Cardiolipin Biosynthesis CL(16:0/18:1(9Z)/16:0/18:2(9Z,12Z)) (SMP27206); Cardiolipin Biosynthesis CL(16:0/18:1(9Z)/16:0/20:4(5Z,8Z,11Z,14Z)) (SMP27207); Cardiolipin Biosynthesis CL(16:0/18:1(9Z)/16:0/22:5(4Z,7Z,10Z,13Z,16Z)) (SMP27208); Cardiolipin Biosynthesis CL(16:0/18:1(9Z)/16:0/22:5(7Z,10Z,13Z,16Z,19Z)) (SMP27209); Cardiolipin Biosynthesis CL(16:0/18:1(9Z)/16:0/22:6(4Z,7Z,10Z,13Z,16Z,19Z)) (SMP27210); Cardiolipin Biosynthesis CL(16:0/18:1(9Z)/16:1(9Z)/16:0) (SMP27211); Cardiolipin Biosynthesis CL(16:0/18:1(9Z)/16:1(9Z)/16:1(9Z)) (SMP27212); Cardiolipin Biosynthesis CL(16:0/18:1(9Z)/16:1(9Z)/18:1(11Z)) (SMP27213); Cardiolipin Biosynthesis CL(16:0/18:1(9Z)/16:1(9Z)/18:1(9Z)) (SMP27214); Cardiolipin Biosynthesis CL(16:0/18:1(9Z)/18:0/16:0) (SMP27215); Cardiolipin Biosynthesis CL(16:0/18:1(9Z)/18:0/18:0) (SMP27216); Cardiolipin Biosynthesis CL(16:0/18:1(9Z)/18:0/18:1(11Z)) (SMP27217); Cardiolipin Biosynthesis CL(16:0/18:1(9Z)/18:0/18:1(9Z)) (SMP27218); Cardiolipin Biosynthesis CL(16:0/18:1(9Z)/18:1(11Z)/16:0) (SMP27219); Cardiolipin Biosynthesis CL(16:0/18:1(9Z)/18:1(11Z)/16:1(9Z)) (SMP27220); Cardiolipin Biosynthesis CL(16:0/18:1(9Z)/18:1(11Z)/18:0) (SMP27221); Cardiolipin Biosynthesis CL(16:0/18:1(9Z)/18:1(11Z)/18:1(11Z)) (SMP27222); Cardiolipin Biosynthesis CL(16:0/18:1(9Z)/18:1(11Z)/18:1(9Z)) (SMP27223); Cardiolipin Biosynthesis CL(16:0/18:1(9Z)/18:1(11Z)/18:2(9Z,12Z)) (SMP27224); Cardiolipin Biosynthesis CL(16:0/18:1(9Z)/18:1(11Z)/20:4(5Z,8Z,11Z,14Z)) (SMP27225); Cardiolipin Biosynthesis CL(16:0/18:1(9Z)/18:1(11Z)/22:5(4Z,7Z,10Z,13Z,16Z)) (SMP27226); Cardiolipin Biosynthesis CL(16:0/18:1(9Z)/18:1(11Z)/22:5(7Z,10Z,13Z,16Z,19Z)) (SMP27227); Cardiolipin Biosynthesis CL(16:0/18:1(9Z)/18:1(11Z)/22:6(4Z,7Z,10Z,13Z,16Z,19Z)) (SMP27228); Cardiolipin Biosynthesis CL(16:0/18:1(9Z)/18:1(9Z)/16:0) (SMP27229); Cardiolipin Biosynthesis CL(16:0/18:1(9Z)/18:1(9Z)/16:1(9Z)) (SMP27230); Cardiolipin Biosynthesis CL(16:0/18:1(9Z)/18:1(9Z)/18:0) (SMP27231); Cardiolipin Biosynthesis CL(16:0/18:1(9Z)/18:1(9Z)/18:1(11Z)) (SMP27232); Cardiolipin Biosynthesis CL(16:0/18:1(9Z)/18:1(9Z)/18:1(9Z)) (SMP27233); Cardiolipin Biosynthesis CL(16:0/18:1(9Z)/18:1(9Z)/18:2(9Z,12Z)) (SMP27234); Cardiolipin Biosynthesis CL(16:0/18:1(9Z)/18:1(9Z)/20:4(5Z,8Z,11Z,14Z)) (SMP27235); Cardiolipin Biosynthesis CL(16:0/18:1(9Z)/18:1(9Z)/22:5(4Z,7Z,10Z,13Z,16Z)) (SMP27236); Cardiolipin Biosynthesis CL(16:0/18:1(9Z)/18:1(9Z)/22:5(7Z,10Z,13Z,16Z,19Z)) (SMP27237); Cardiolipin Biosynthesis CL(16:0/18:1(9Z)/18:1(9Z)/22:6(4Z,7Z,10Z,13Z,16Z,19Z)) (SMP27238); Cardiolipin Biosynthesis CL(16:0/18:1(9Z)/18:2(9Z,12Z)/16:0) (SMP27239); Cardiolipin Biosynthesis CL(16:0/18:1(9Z)/18:2(9Z,12Z)/18:1(11Z)) (SMP27240); Cardiolipin Biosynthesis CL(16:0/18:1(9Z)/18:2(9Z,12Z)/18:1(9Z)) (SMP27241); Cardiolipin Biosynthesis CL(16:0/18:1(9Z)/18:2(9Z,12Z)/18:2(9Z,12Z)) (SMP27242); Cardiolipin Biosynthesis CL(16:0/18:1(9Z)/20:4(5Z,8Z,11Z,14Z)/16:0) (SMP27243); Cardiolipin Biosynthesis CL(16:0/18:1(9Z)/20:4(5Z,8Z,11Z,14Z)/18:1(11Z)) (SMP27244); Cardiolipin Biosynthesis CL(16:0/18:1(9Z)/20:4(5Z,8Z,11Z,14Z)/18:1(9Z)) (SMP27245); Cardiolipin Biosynthesis CL(16:0/18:1(9Z)/20:4(5Z,8Z,11Z,14Z)/20:4(5Z,8Z,11Z,14Z)) (SMP27246); Cardiolipin Biosynthesis CL(16:0/18:1(9Z)/22:5(4Z,7Z,10Z,13Z,16Z)/16:0) (SMP27247); Cardiolipin Biosynthesis CL(16:0/18:1(9Z)/22:5(4Z,7Z,10Z,13Z,16Z)/18:1(11Z)) (SMP27248); Cardiolipin Biosynthesis CL(16:0/18:1(9Z)/22:5(4Z,7Z,10Z,13Z,16Z)/18:1(9Z)) (SMP27249); Cardiolipin Biosynthesis CL(16:0/18:1(9Z)/22:5(4Z,7Z,10Z,13Z,16Z)/22:5(4Z,7Z,10Z,13Z,16Z)) (SMP27250); Cardiolipin Biosynthesis CL(16:0/18:1(9Z)/22:5(4Z,7Z,10Z,13Z,16Z)/22:5(7Z,10Z,13Z,16Z,19Z)) (SMP27251); Cardiolipin Biosynthesis CL(16:0/18:1(9Z)/22:5(7Z,10Z,13Z,16Z,19Z)/16:0) (SMP27252); Cardiolipin Biosynthesis CL(16:0/18:1(9Z)/22:5(7Z,10Z,13Z,16Z,19Z)/18:1(11Z)) (SMP27253); Cardiolipin Biosynthesis CL(16:0/18:1(9Z)/22:5(7Z,10Z,13Z,16Z,19Z)/18:1(9Z)) (SMP27254); Cardiolipin Biosynthesis CL(16:0/18:1(9Z)/22:5(7Z,10Z,13Z,16Z,19Z)/22:5(4Z,7Z,10Z,13Z,16Z)) (SMP27255); Cardiolipin Biosynthesis CL(16:0/18:1(9Z)/22:5(7Z,10Z,13Z,16Z,19Z)/22:5(7Z,10Z,13Z,16Z,19Z)) (SMP27256); Cardiolipin Biosynthesis CL(16:0/18:1(9Z)/22:6(4Z,7Z,10Z,13Z,16Z,19Z)/16:0) (SMP27257); Cardiolipin Biosynthesis CL(16:0/18:1(9Z)/22:6(4Z,7Z,10Z,13Z,16Z,19Z)/18:1(11Z)) (SMP27258); Cardiolipin Biosynthesis CL(16:0/18:1(9Z)/22:6(4Z,7Z,10Z,13Z,16Z,19Z)/18:1(9Z)) (SMP27259); Cardiolipin Biosynthesis CL(16:0/18:1(9Z)/22:6(4Z,7Z,10Z,13Z,16Z,19Z)/22:6(4Z,7Z,10Z,13Z,16Z,19Z)) (SMP27260); Cardiolipin Biosynthesis CL(16:0/18:2(9Z,12Z)/16:0/18:2(9Z,12Z)) (SMP27261); Cardiolipin Biosynthesis CL(16:0/18:2(9Z,12Z)/16:0/20:4(5Z,8Z,11Z,14Z)) (SMP27262); Cardiolipin Biosynthesis CL(16:0/18:2(9Z,12Z)/16:0/22:5(4Z,7Z,10Z,13Z,16Z)) (SMP27263); Cardiolipin Biosynthesis CL(16:0/18:2(9Z,12Z)/16:0/22:5(7Z,10Z,13Z,16Z,19Z)) (SMP27264); Cardiolipin Biosynthesis CL(16:0/18:2(9Z,12Z)/16:0/22:6(4Z,7Z,10Z,13Z,16Z,19Z)) (SMP27265); Cardiolipin Biosynthesis CL(16:0/18:2(9Z,12Z)/16:1(9Z)/16:0) (SMP27266); Cardiolipin Biosynthesis CL(16:0/18:2(9Z,12Z)/16:1(9Z)/16:1(9Z)) (SMP27267); Cardiolipin Biosynthesis CL(16:0/18:2(9Z,12Z)/16:1(9Z)/18:2(9Z,12Z)) (SMP27268); Cardiolipin Biosynthesis CL(16:0/18:2(9Z,12Z)/18:0/16:0) (SMP27269); Cardiolipin Biosynthesis CL(16:0/18:2(9Z,12Z)/18:0/18:0) (SMP27270); Cardiolipin Biosynthesis CL(16:0/18:2(9Z,12Z)/18:0/18:2(9Z,12Z)) (SMP27271); Cardiolipin Biosynthesis CL(16:0/18:2(9Z,12Z)/18:1(11Z)/16:0) (SMP27272); Cardiolipin Biosynthesis CL(16:0/18:2(9Z,12Z)/18:1(11Z)/18:1(11Z)) (SMP27273); Cardiolipin Biosynthesis CL(16:0/18:2(9Z,12Z)/18:1(11Z)/18:1(9Z)) (SMP27274); Cardiolipin Biosynthesis CL(16:0/18:2(9Z,12Z)/18:1(11Z)/18:2(9Z,12Z)) (SMP27275); Cardiolipin Biosynthesis CL(16:0/18:2(9Z,12Z)/18:1(9Z)/16:0) (SMP27276); Cardiolipin Biosynthesis CL(16:0/18:2(9Z,12Z)/18:1(9Z)/18:1(11Z)) (SMP27277); Cardiolipin Biosynthesis CL(16:0/18:2(9Z,12Z)/18:1(9Z)/18:1(9Z)) (SMP27278); Cardiolipin Biosynthesis CL(16:0/18:2(9Z,12Z)/18:1(9Z)/18:2(9Z,12Z)) (SMP27279); Cardiolipin Biosynthesis CL(16:0/18:2(9Z,12Z)/18:2(9Z,12Z)/16:0) (SMP27280); Cardiolipin Biosynthesis CL(16:0/18:2(9Z,12Z)/18:2(9Z,12Z)/16:1(9Z)) (SMP27281); Cardiolipin Biosynthesis CL(16:0/18:2(9Z,12Z)/18:2(9Z,12Z)/18:0) (SMP27282); Cardiolipin Biosynthesis CL(16:0/18:2(9Z,12Z)/18:2(9Z,12Z)/18:1(11Z)) (SMP27283); Cardiolipin Biosynthesis CL(16:0/18:2(9Z,12Z)/18:2(9Z,12Z)/18:1(9Z)) (SMP27284); Cardiolipin Biosynthesis CL(16:0/18:2(9Z,12Z)/18:2(9Z,12Z)/18:2(9Z,12Z)) (SMP27285); Cardiolipin Biosynthesis CL(16:0/18:2(9Z,12Z)/18:2(9Z,12Z)/20:4(5Z,8Z,11Z,14Z)) (SMP27286); Cardiolipin Biosynthesis CL(16:0/18:2(9Z,12Z)/18:2(9Z,12Z)/22:5(4Z,7Z,10Z,13Z,16Z)) (SMP27287); Cardiolipin Biosynthesis CL(16:0/18:2(9Z,12Z)/18:2(9Z,12Z)/22:5(7Z,10Z,13Z,16Z,19Z)) (SMP27288); Cardiolipin Biosynthesis CL(16:0/18:2(9Z,12Z)/18:2(9Z,12Z)/22:6(4Z,7Z,10Z,13Z,16Z,19Z)) (SMP27289); Cardiolipin Biosynthesis CL(16:0/18:2(9Z,12Z)/20:4(5Z,8Z,11Z,14Z)/16:0) (SMP27290); Cardiolipin Biosynthesis CL(16:0/18:2(9Z,12Z)/20:4(5Z,8Z,11Z,14Z)/18:2(9Z,12Z)) (SMP27291); Cardiolipin Biosynthesis CL(16:0/18:2(9Z,12Z)/20:4(5Z,8Z,11Z,14Z)/20:4(5Z,8Z,11Z,14Z)) (SMP27292); Cardiolipin Biosynthesis CL(16:0/18:2(9Z,12Z)/22:5(4Z,7Z,10Z,13Z,16Z)/16:0) (SMP27293); Cardiolipin Biosynthesis CL(16:0/18:2(9Z,12Z)/22:5(4Z,7Z,10Z,13Z,16Z)/18:2(9Z,12Z)) (SMP27294); Cardiolipin Biosynthesis CL(16:0/18:2(9Z,12Z)/22:5(4Z,7Z,10Z,13Z,16Z)/22:5(4Z,7Z,10Z,13Z,16Z)) (SMP27295); Cardiolipin Biosynthesis CL(16:0/18:2(9Z,12Z)/22:5(4Z,7Z,10Z,13Z,16Z)/22:5(7Z,10Z,13Z,16Z,19Z)) (SMP27296); Cardiolipin Biosynthesis CL(16:0/18:2(9Z,12Z)/22:5(7Z,10Z,13Z,16Z,19Z)/16:0) (SMP27297); Cardiolipin Biosynthesis CL(16:0/18:2(9Z,12Z)/22:5(7Z,10Z,13Z,16Z,19Z)/18:2(9Z,12Z)) (SMP27298); Cardiolipin Biosynthesis CL(16:0/18:2(9Z,12Z)/22:5(7Z,10Z,13Z,16Z,19Z)/22:5(4Z,7Z,10Z,13Z,16Z)) (SMP27299); Cardiolipin Biosynthesis CL(16:0/18:2(9Z,12Z)/22:5(7Z,10Z,13Z,16Z,19Z)/22:5(7Z,10Z,13Z,16Z,19Z)) (SMP27300); Cardiolipin Biosynthesis CL(16:0/18:2(9Z,12Z)/22:6(4Z,7Z,10Z,13Z,16Z,19Z)/16:0) (SMP27301); Cardiolipin Biosynthesis CL(16:0/18:2(9Z,12Z)/22:6(4Z,7Z,10Z,13Z,16Z,19Z)/18:2(9Z,12Z)) (SMP27302); Cardiolipin Biosynthesis CL(16:0/18:2(9Z,12Z)/22:6(4Z,7Z,10Z,13Z,16Z,19Z)/22:6(4Z,7Z,10Z,13Z,16Z,19Z)) (SMP27303); Cardiolipin Biosynthesis CL(16:0/20:4(5Z,8Z,11Z,14Z)/16:0/20:4(5Z,8Z,11Z,14Z)) (SMP27304); Cardiolipin Biosynthesis CL(16:0/20:4(5Z,8Z,11Z,14Z)/16:0/22:5(4Z,7Z,10Z,13Z,16Z)) (SMP27305); Cardiolipin Biosynthesis CL(16:0/20:4(5Z,8Z,11Z,14Z)/16:0/22:5(7Z,10Z,13Z,16Z,19Z)) (SMP27306); Cardiolipin Biosynthesis CL(16:0/20:4(5Z,8Z,11Z,14Z)/16:0/22:6(4Z,7Z,10Z,13Z,16Z,19Z)) (SMP27307); Cardiolipin Biosynthesis CL(16:0/20:4(5Z,8Z,11Z,14Z)/16:1(9Z)/16:0) (SMP27308); Cardiolipin Biosynthesis CL(16:0/20:4(5Z,8Z,11Z,14Z)/16:1(9Z)/16:1(9Z)) (SMP27309); Cardiolipin Biosynthesis CL(16:0/20:4(5Z,8Z,11Z,14Z)/16:1(9Z)/20:4(5Z,8Z,11Z,14Z)) (SMP27310); Cardiolipin Biosynthesis CL(16:0/20:4(5Z,8Z,11Z,14Z)/18:0/16:0) (SMP27311); Cardiolipin Biosynthesis CL(16:0/20:4(5Z,8Z,11Z,14Z)/18:0/18:0) (SMP27312); Cardiolipin Biosynthesis CL(16:0/20:4(5Z,8Z,11Z,14Z)/18:0/20:4(5Z,8Z,11Z,14Z)) (SMP27313); Cardiolipin Biosynthesis CL(16:0/20:4(5Z,8Z,11Z,14Z)/18:1(11Z)/16:0) (SMP27314); Cardiolipin Biosynthesis CL(16:0/20:4(5Z,8Z,11Z,14Z)/18:1(11Z)/18:1(11Z)) (SMP27315); Cardiolipin Biosynthesis CL(16:0/20:4(5Z,8Z,11Z,14Z)/18:1(11Z)/18:1(9Z)) (SMP27316); Cardiolipin Biosynthesis CL(16:0/20:4(5Z,8Z,11Z,14Z)/18:1(11Z)/20:4(5Z,8Z,11Z,14Z)) (SMP27317); Cardiolipin Biosynthesis CL(16:0/20:4(5Z,8Z,11Z,14Z)/18:1(9Z)/16:0) (SMP27318); Cardiolipin Biosynthesis CL(16:0/20:4(5Z,8Z,11Z,14Z)/18:1(9Z)/18:1(11Z)) (SMP27319); Cardiolipin Biosynthesis CL(16:0/20:4(5Z,8Z,11Z,14Z)/18:1(9Z)/18:1(9Z)) (SMP27320); Cardiolipin Biosynthesis CL(16:0/20:4(5Z,8Z,11Z,14Z)/18:1(9Z)/20:4(5Z,8Z,11Z,14Z)) (SMP27321); Cardiolipin Biosynthesis CL(16:0/20:4(5Z,8Z,11Z,14Z)/18:2(9Z,12Z)/16:0) (SMP27322); Cardiolipin Biosynthesis CL(16:0/20:4(5Z,8Z,11Z,14Z)/18:2(9Z,12Z)/18:2(9Z,12Z)) (SMP27323); Cardiolipin Biosynthesis CL(16:0/20:4(5Z,8Z,11Z,14Z)/18:2(9Z,12Z)/20:4(5Z,8Z,11Z,14Z)) (SMP27324); Cardiolipin Biosynthesis CL(16:0/20:4(5Z,8Z,11Z,14Z)/20:4(5Z,8Z,11Z,14Z)/16:0) (SMP27325); Cardiolipin Biosynthesis CL(16:0/20:4(5Z,8Z,11Z,14Z)/20:4(5Z,8Z,11Z,14Z)/16:1(9Z)) (SMP27326); Cardiolipin Biosynthesis CL(16:0/20:4(5Z,8Z,11Z,14Z)/20:4(5Z,8Z,11Z,14Z)/18:0) (SMP27327); Cardiolipin Biosynthesis CL(16:0/20:4(5Z,8Z,11Z,14Z)/20:4(5Z,8Z,11Z,14Z)/18:1(11Z)) (SMP27328); Cardiolipin Biosynthesis CL(16:0/20:4(5Z,8Z,11Z,14Z)/20:4(5Z,8Z,11Z,14Z)/18:1(9Z)) (SMP27329); Cardiolipin Biosynthesis CL(16:0/20:4(5Z,8Z,11Z,14Z)/20:4(5Z,8Z,11Z,14Z)/18:2(9Z,12Z)) (SMP27330); Cardiolipin Biosynthesis CL(16:0/20:4(5Z,8Z,11Z,14Z)/20:4(5Z,8Z,11Z,14Z)/20:4(5Z,8Z,11Z,14Z)) (SMP27331); Cardiolipin Biosynthesis CL(16:0/20:4(5Z,8Z,11Z,14Z)/20:4(5Z,8Z,11Z,14Z)/22:5(4Z,7Z,10Z,13Z,16Z)) (SMP27332); Cardiolipin Biosynthesis CL(16:0/20:4(5Z,8Z,11Z,14Z)/20:4(5Z,8Z,11Z,14Z)/22:5(7Z,10Z,13Z,16Z,19Z)) (SMP27333); Cardiolipin Biosynthesis CL(16:0/20:4(5Z,8Z,11Z,14Z)/20:4(5Z,8Z,11Z,14Z)/22:6(4Z,7Z,10Z,13Z,16Z,19Z)) (SMP27334); Cardiolipin Biosynthesis CL(16:0/20:4(5Z,8Z,11Z,14Z)/22:5(4Z,7Z,10Z,13Z,16Z)/16:0) (SMP27335); Cardiolipin Biosynthesis CL(16:0/20:4(5Z,8Z,11Z,14Z)/22:5(4Z,7Z,10Z,13Z,16Z)/20:4(5Z,8Z,11Z,14Z)) (SMP27336); Cardiolipin Biosynthesis CL(16:0/20:4(5Z,8Z,11Z,14Z)/22:5(4Z,7Z,10Z,13Z,16Z)/22:5(4Z,7Z,10Z,13Z,16Z)) (SMP27337); Cardiolipin Biosynthesis CL(16:0/20:4(5Z,8Z,11Z,14Z)/22:5(4Z,7Z,10Z,13Z,16Z)/22:5(7Z,10Z,13Z,16Z,19Z)) (SMP27338); Cardiolipin Biosynthesis CL(16:0/20:4(5Z,8Z,11Z,14Z)/22:5(7Z,10Z,13Z,16Z,19Z)/16:0) (SMP27339); Cardiolipin Biosynthesis CL(16:0/20:4(5Z,8Z,11Z,14Z)/22:5(7Z,10Z,13Z,16Z,19Z)/20:4(5Z,8Z,11Z,14Z)) (SMP27340); Cardiolipin Biosynthesis CL(16:0/20:4(5Z,8Z,11Z,14Z)/22:5(7Z,10Z,13Z,16Z,19Z)/22:5(4Z,7Z,10Z,13Z,16Z)) (SMP27341); Cardiolipin Biosynthesis CL(16:0/20:4(5Z,8Z,11Z,14Z)/22:5(7Z,10Z,13Z,16Z,19Z)/22:5(7Z,10Z,13Z,16Z,19Z)) (SMP27342); Cardiolipin Biosynthesis CL(16:0/20:4(5Z,8Z,11Z,14Z)/22:6(4Z,7Z,10Z,13Z,16Z,19Z)/16:0) (SMP27343); Cardiolipin Biosynthesis CL(16:0/20:4(5Z,8Z,11Z,14Z)/22:6(4Z,7Z,10Z,13Z,16Z,19Z)/20:4(5Z,8Z,11Z,14Z)) (SMP27344); Cardiolipin Biosynthesis CL(16:0/20:4(5Z,8Z,11Z,14Z)/22:6(4Z,7Z,10Z,13Z,16Z,19Z)/22:6(4Z,7Z,10Z,13Z,16Z,19Z)) (SMP27345); Cardiolipin Biosynthesis CL(16:0/22:5(4Z,7Z,10Z,13Z,16Z)/16:0/22:5(4Z,7Z,10Z,13Z,16Z)) (SMP27346); Cardiolipin Biosynthesis CL(16:0/22:5(4Z,7Z,10Z,13Z,16Z)/16:0/22:5(7Z,10Z,13Z,16Z,19Z)) (SMP27347); Cardiolipin Biosynthesis CL(16:0/22:5(4Z,7Z,10Z,13Z,16Z)/16:0/22:6(4Z,7Z,10Z,13Z,16Z,19Z)) (SMP27348); Cardiolipin Biosynthesis CL(16:0/22:5(4Z,7Z,10Z,13Z,16Z)/16:1(9Z)/16:0) (SMP27349); Cardiolipin Biosynthesis CL(16:0/22:5(4Z,7Z,10Z,13Z,16Z)/16:1(9Z)/16:1(9Z)) (SMP27350); Cardiolipin Biosynthesis CL(16:0/22:5(4Z,7Z,10Z,13Z,16Z)/16:1(9Z)/22:5(4Z,7Z,10Z,13Z,16Z)) (SMP27351); Cardiolipin Biosynthesis CL(16:0/22:5(4Z,7Z,10Z,13Z,16Z)/16:1(9Z)/22:5(7Z,10Z,13Z,16Z,19Z)) (SMP27352); Cardiolipin Biosynthesis CL(16:0/22:5(4Z,7Z,10Z,13Z,16Z)/18:0/16:0) (SMP27353); Cardiolipin Biosynthesis CL(16:0/22:5(4Z,7Z,10Z,13Z,16Z)/18:0/18:0) (SMP27354); Cardiolipin Biosynthesis CL(16:0/22:5(4Z,7Z,10Z,13Z,16Z)/18:0/22:5(4Z,7Z,10Z,13Z,16Z)) (SMP27355); Cardiolipin Biosynthesis CL(16:0/22:5(4Z,7Z,10Z,13Z,16Z)/18:0/22:5(7Z,10Z,13Z,16Z,19Z)) (SMP27356); Cardiolipin Biosynthesis CL(16:0/22:5(4Z,7Z,10Z,13Z,16Z)/18:1(11Z)/16:0) (SMP27357); Cardiolipin Biosynthesis CL(16:0/22:5(4Z,7Z,10Z,13Z,16Z)/18:1(11Z)/18:1(11Z)) (SMP27358); Cardiolipin Biosynthesis CL(16:0/22:5(4Z,7Z,10Z,13Z,16Z)/18:1(11Z)/18:1(9Z)) (SMP27359); Cardiolipin Biosynthesis CL(16:0/22:5(4Z,7Z,10Z,13Z,16Z)/18:1(11Z)/22:5(4Z,7Z,10Z,13Z,16Z)) (SMP27360); Cardiolipin Biosynthesis CL(16:0/22:5(4Z,7Z,10Z,13Z,16Z)/18:1(11Z)/22:5(7Z,10Z,13Z,16Z,19Z)) (SMP27361); Cardiolipin Biosynthesis CL(16:0/22:5(4Z,7Z,10Z,13Z,16Z)/18:1(9Z)/16:0) (SMP27362); Cardiolipin Biosynthesis CL(16:0/22:5(4Z,7Z,10Z,13Z,16Z)/18:1(9Z)/18:1(11Z)) (SMP27363); Cardiolipin Biosynthesis CL(16:0/22:5(4Z,7Z,10Z,13Z,16Z)/18:1(9Z)/18:1(9Z)) (SMP27364); Cardiolipin Biosynthesis CL(16:0/22:5(4Z,7Z,10Z,13Z,16Z)/18:1(9Z)/22:5(4Z,7Z,10Z,13Z,16Z)) (SMP27365); Cardiolipin Biosynthesis CL(16:0/22:5(4Z,7Z,10Z,13Z,16Z)/18:1(9Z)/22:5(7Z,10Z,13Z,16Z,19Z)) (SMP27366); Cardiolipin Biosynthesis CL(16:0/22:5(4Z,7Z,10Z,13Z,16Z)/18:2(9Z,12Z)/16:0) (SMP27367); Cardiolipin Biosynthesis CL(16:0/22:5(4Z,7Z,10Z,13Z,16Z)/18:2(9Z,12Z)/18:2(9Z,12Z)) (SMP27368); Cardiolipin Biosynthesis CL(16:0/22:5(4Z,7Z,10Z,13Z,16Z)/18:2(9Z,12Z)/22:5(4Z,7Z,10Z,13Z,16Z)) (SMP27369); Cardiolipin Biosynthesis CL(16:0/22:5(4Z,7Z,10Z,13Z,16Z)/18:2(9Z,12Z)/22:5(7Z,10Z,13Z,16Z,19Z)) (SMP27370); Cardiolipin Biosynthesis CL(16:0/22:5(4Z,7Z,10Z,13Z,16Z)/20:4(5Z,8Z,11Z,14Z)/16:0) (SMP27371); Cardiolipin Biosynthesis CL(16:0/22:5(4Z,7Z,10Z,13Z,16Z)/20:4(5Z,8Z,11Z,14Z)/20:4(5Z,8Z,11Z,14Z)) (SMP27372); Cardiolipin Biosynthesis CL(16:0/22:5(4Z,7Z,10Z,13Z,16Z)/20:4(5Z,8Z,11Z,14Z)/22:5(4Z,7Z,10Z,13Z,16Z)) (SMP27373); Cardiolipin Biosynthesis CL(16:0/22:5(4Z,7Z,10Z,13Z,16Z)/20:4(5Z,8Z,11Z,14Z)/22:5(7Z,10Z,13Z,16Z,19Z)) (SMP27374); Cardiolipin Biosynthesis CL(16:0/22:5(4Z,7Z,10Z,13Z,16Z)/22:5(4Z,7Z,10Z,13Z,16Z)/16:0) (SMP27375); Cardiolipin Biosynthesis CL(16:0/22:5(4Z,7Z,10Z,13Z,16Z)/22:5(4Z,7Z,10Z,13Z,16Z)/16:1(9Z)) (SMP27376); Cardiolipin Biosynthesis CL(16:0/22:5(4Z,7Z,10Z,13Z,16Z)/22:5(4Z,7Z,10Z,13Z,16Z)/18:0) (SMP27377); Cardiolipin Biosynthesis CL(16:0/22:5(4Z,7Z,10Z,13Z,16Z)/22:5(4Z,7Z,10Z,13Z,16Z)/18:1(11Z)) (SMP27378); Cardiolipin Biosynthesis CL(16:0/22:5(4Z,7Z,10Z,13Z,16Z)/22:5(4Z,7Z,10Z,13Z,16Z)/18:1(9Z)) (SMP27379); Cardiolipin Biosynthesis CL(16:0/22:5(4Z,7Z,10Z,13Z,16Z)/22:5(4Z,7Z,10Z,13Z,16Z)/18:2(9Z,12Z)) (SMP27380); Cardiolipin Biosynthesis CL(16:0/22:5(4Z,7Z,10Z,13Z,16Z)/22:5(4Z,7Z,10Z,13Z,16Z)/20:4(5Z,8Z,11Z,14Z)) (SMP27381); Cardiolipin Biosynthesis CL(16:0/22:5(4Z,7Z,10Z,13Z,16Z)/22:5(4Z,7Z,10Z,13Z,16Z)/22:5(4Z,7Z,10Z,13Z,16Z)) (SMP27382); Cardiolipin Biosynthesis CL(16:0/22:5(4Z,7Z,10Z,13Z,16Z)/22:5(4Z,7Z,10Z,13Z,16Z)/22:5(7Z,10Z,13Z,16Z,19Z)) (SMP27383); Cardiolipin Biosynthesis CL(16:0/22:5(4Z,7Z,10Z,13Z,16Z)/22:5(4Z,7Z,10Z,13Z,16Z)/22:6(4Z,7Z,10Z,13Z,16Z,19Z)) (SMP27384); Cardiolipin Biosynthesis CL(16:0/22:5(4Z,7Z,10Z,13Z,16Z)/22:5(7Z,10Z,13Z,16Z,19Z)/16:0) (SMP27385); Cardiolipin Biosynthesis CL(16:0/22:5(4Z,7Z,10Z,13Z,16Z)/22:5(7Z,10Z,13Z,16Z,19Z)/16:1(9Z)) (SMP27386); Cardiolipin Biosynthesis CL(16:0/22:5(4Z,7Z,10Z,13Z,16Z)/22:5(7Z,10Z,13Z,16Z,19Z)/18:0) (SMP27387); Cardiolipin Biosynthesis CL(16:0/22:5(4Z,7Z,10Z,13Z,16Z)/22:5(7Z,10Z,13Z,16Z,19Z)/18:1(11Z)) (SMP27388); Cardiolipin Biosynthesis CL(16:0/22:5(4Z,7Z,10Z,13Z,16Z)/22:5(7Z,10Z,13Z,16Z,19Z)/18:1(9Z)) (SMP27389); Cardiolipin Biosynthesis CL(16:0/22:5(4Z,7Z,10Z,13Z,16Z)/22:5(7Z,10Z,13Z,16Z,19Z)/18:2(9Z,12Z)) (SMP27390); Cardiolipin Biosynthesis CL(16:0/22:5(4Z,7Z,10Z,13Z,16Z)/22:5(7Z,10Z,13Z,16Z,19Z)/20:4(5Z,8Z,11Z,14Z)) (SMP27391); Cardiolipin Biosynthesis CL(16:0/22:5(4Z,7Z,10Z,13Z,16Z)/22:5(7Z,10Z,13Z,16Z,19Z)/22:5(4Z,7Z,10Z,13Z,16Z)) (SMP27392)